1613.511 (emmamglass/ProbioticsAndWomensHealth): Sulfur metabolism
Organism: Limosilactobacillus fermentum
3 reactions and 3 genes.
The model file names no subsystems; reactions are grouped by the subsystem or pathway that their identifiers have in BiGG, VMH, KEGG or MetaCyc, so a group may be only a fragment of its pathway.
The model names genes by KEGG entries, such as ise:JBKA6_0927. These are probably homologs, not this organism's own genes.

reaction | equation | compartment | EC | gene rule | PMID
3'-Phospho-5'-Adenylyl Sulfate 3'-Phosphohydrolase | 3-phosphoadenylylsulfate + H2O => APS + Phosphate | cytosol | 3.1.3.7 | ise:JBKA6_0927 or lfr:LC40_0351 or mlt:VC82_268 | -
rxn40040_c | 5 H2O + 8 Cytochrome c3+ + H2S2O3 <=> 2 Sulfate + 11 H+ + 8 Cytochrome c2+ | cytosol | - | - | -
L-Homocysteine Hydrogen-Sulfide-Lyase (Deaminating; 2-Oxobutanoate-Forming) | H2O + Homocysteine => NH3 + H+ + 2-Oxobutyrate + H2S | cytosol | 4.4.1.2 | - | -